GCA_003315195.1 (dienerlab/2026_strain_course): 6-hydroxymethyl-dihydropterin diphosphate biosynthesis I
Organism: an organism or community that the file does not name
6 reactions and 1 gene.

- H2O + GTP => 2 H+ + Formate + 7,8-Dihydroneopterin 3'-triphosphate in the cytosol. GTP 7,8-8,9-dihydrolase (EC 3.5.4.16), encoded by QNRV01000002_1_139.
- H2O + Formamidopyrimidine nucleoside triphosphate <=> H+ + Formate + 2,5-Diaminopyrimidine nucleoside triphosphate in the cytosol. formamidopyrimidine nucleoside triphosphate amidohydrolase (EC 3.5.4.16), encoded by QNRV01000002_1_139.
- 2,5-Diaminopyrimidine nucleoside triphosphate <=> 2,5-Diamino-6-(5'-triphosphoryl-3',4'-trihydroxy-2'-oxopentyl)- amino-4-oxopyrimidine in the cytosol. 2,5-Diaminopyrimidine nucleoside triphosphate mutase (EC 3.5.4.16), encoded by QNRV01000002_1_139.
- 2,5-Diamino-6-(5'-triphosphoryl-3',4'-trihydroxy-2'-oxopentyl)- amino-4-oxopyrimidine => H2O + 7,8-Dihydroneopterin 3'-triphosphate in the cytosol. 2-Amino-4-hydroxy-6-(erythro-1,2,3-trihydroxypropyl) dihydropteridine triphosphate hydrolase (EC 3.5.4.16), encoded by QNRV01000002_1_139.
- H2O + GTP => H+ + Formamidopyrimidine nucleoside triphosphate in the cytosol. GTP 8,9-hydrolase (EC 3.5.4.16), encoded by QNRV01000002_1_139.
- Dihydroneopterin => Glycolaldehyde + 6-hydroxymethyl dihydropterin in the cytosol. 2-amino-4-hydroxy-6-(D-erythro-1,2,3-trihydroxypropyl)-7,8-dihydropteridine glycolaldehyde-lyase (EC 4.1.2.25), no gene assigned.